One subsystem of AGORA 1.03 Vibrio mimicus MB-451, a genome-scale metabolic model of Vibrio mimicus MB-451: 126 reactions and 12 genes.

1. 3-hydroxyacyl-[acyl-carrier-protein] dehydratase (n-C12:1), EC 4.2.1.61
   (R)-3-hydroxy-cis-dodec-5-enoyl-[acyl-carrier protein] => H2O + trans-3-cis-5-dodecenoyl-[acyl-carrier protein]  (cytosol)

2. enoyl-[acyl-carrier-protein] reductase (NADH) (n-C12:1), EC 1.3.1.9
   H+ + NADH + trans-3-cis-5-dodecenoyl-[acyl-carrier protein] => cis-dodec-5-enoyl-[acyl-carrier protein] (n-C12:1) + NAD+  (cytosol)

3. 3-oxoacyl-[acyl-carrier-protein] synthase (n-C14:1), EC 2.3.1.41
   cis-dodec-5-enoyl-[acyl-carrier protein] (n-C12:1) + H+ + Malonyl-[acyl-carrier protein] => 3-oxo-cis-myristol-7-eoyl-[acyl-carrier protein] + acyl carrier protein + CO2  (cytosol)

4. acyl-[acyl-carrier-protein] synthetase  (n-C12:0), EC 6.2.1.
   acyl carrier protein + ATP + laurate => AMP + Dodecanoyl-ACP (n-C12:0ACP) + Diphosphate  (cytosol)

5. 3-oxoacyl-[acyl-carrier-protein] synthase (n-C14:0), EC 2.3.1.86
   Dodecanoyl-ACP (n-C12:0ACP) + H+ + Malonyl-[acyl-carrier protein] => 3-Oxotetradecanoyl-[acyl-carrier protein] + acyl carrier protein + CO2  (cytosol)
   Genes: (g.2920.peg.3755 and (g.2920.peg.3288 or g.2920.peg.3460)) or g.2920.peg.3595

6. 3-oxoacyl-[acyl-carrier-protein] reductase (n-C14:0), EC 1.1.1.100, 2.3.1.-, 2.3.1.85
   3-Oxotetradecanoyl-[acyl-carrier protein] + H+ + NADPH <=> (R)-3-Hydroxytetradecanoyl-[acyl-carrier protein] + NADP+  (cytosol)
   Genes: g.2920.peg.3084

7. 3-hydroxyacyl-[acyl-carrier-protein] dehydratase (n-C14:0), EC 2.3.1.-, 2.3.1.85, 2.3.1.86
   (R)-3-Hydroxytetradecanoyl-[acyl-carrier protein] => H2O + trans-Tetradec-2-enoyl-[acyl-carrier protein]  (cytosol)
   Genes: g.2920.peg.465

8. Fatty-acyl-ACP synthase (n-C14:0ACP), reversed
   acyl carrier protein + CO2 + H2O + Myristoyl-ACP (n-C14:0ACP) + 2 NADP+ => Dodecanoyl-ACP (n-C12:0ACP) + 3 H+ + Malonyl-[acyl-carrier protein] + 2 NADPH  (cytosol)
   Genes: unknown gene

9. 3-oxoacyl-[acyl-carrier-protein] synthase (n-C10:0), EC 2.3.1.86
   H+ + Malonyl-[acyl-carrier protein] + Octanoyl-ACP (n-C8:0ACP) => 3-Oxodecanoyl-[acyl-carrier protein] + acyl carrier protein + CO2  (cytosol)
   Genes: (g.2920.peg.3755 and (g.2920.peg.3460 or g.2920.peg.3288)) or g.2920.peg.3595

10. 3-oxoacyl-[acyl-carrier-protein] reductase (n-C10:0), EC 1.1.1.100, 2.3.1.-, 2.3.1.85
   3-Oxodecanoyl-[acyl-carrier protein] + H+ + NADPH <=> (R)-3-Hydroxydecanoyl-[acyl-carrier protein] + NADP+  (cytosol)
   Genes: g.2920.peg.3084

11. 3-hydroxyacyl-[acyl-carrier-protein] dehydratase (n-C10:0), EC 2.3.1.-, 2.3.1.85, 2.3.1.86
   (R)-3-Hydroxydecanoyl-[acyl-carrier protein] => H2O + trans-Dec-2-enoyl-[acyl-carrier protein]  (cytosol)
   Genes: g.2920.peg.465 or g.2920.peg.465

12. 10-methyl-undecanoyl-ACPmalonyl-[acyl-carrier-protein] C-acyltransferase (decarboxylating)
   10-methyl-undecanoyl-ACP + H+ + Malonyl-[acyl-carrier protein] => 12-methyl-3-oxo-tridecanoyl-ACP + acyl carrier protein + CO2  (cytosol)
   Genes: (g.2920.peg.3460 or g.2920.peg.3288) and g.2920.peg.3755

13. 12-methyl-3-oxo-tridecanoyl-ACPNADP+ oxidoreductase
   12-methyl-3-oxo-tridecanoyl-ACP + H+ + NADPH <=> 12-methyl-3-hydroxy-tridecanoyl-ACP + NADP+  (cytosol)
   Genes: g.2920.peg.3084

14. 10-methyl-dodecanoyl-ACPmalonyl-[acyl-carrier-protein] C-acyltransferase (decarboxylating)
   10-methyl-dodecanoyl-ACP + H+ + Malonyl-[acyl-carrier protein] => 12-methyl-3-oxo-tetra-decanoyl-ACP + acyl carrier protein + CO2  (cytosol)
   Genes: (g.2920.peg.3460 or g.2920.peg.3288) and g.2920.peg.3755

15. 12-methyl-3-oxo-tetra-decanoyl-ACPNADP+ oxidoreductase
   12-methyl-3-oxo-tetra-decanoyl-ACP + H+ + NADPH <=> 12-methyl-3-hydroxy-tetra-decanoyl-ACP + NADP+  (cytosol)
   Genes: g.2920.peg.3084

16. 12-methyl-3-hydroxy-tetra-decanoyl-ACP hydro-lyase
   12-methyl-3-hydroxy-tetra-decanoyl-ACP => 12-methyl-trans-tetra-dec-2-enoyl-ACP + H2O  (cytosol)
   Genes: unknown gene

17. 12-methyl-trans-tetra-dec-2-enoyl-ACPNAD+ oxidoreductase (A-specific)
   12-methyl-trans-tetra-dec-2-enoyl-ACP + H+ + NADH => 12-methyl-tetra-decanoyl-ACP + NAD+  (cytosol)
   Genes: unknown gene

18. 12-methyl-tetra-decanoyl-ACPmalonyl-[acyl-carrier-protein] C-acyltransferase (decarboxylating)
   12-methyl-tetra-decanoyl-ACP + H+ + Malonyl-[acyl-carrier protein] => 14-methyl-3-oxo-hexa-decanoyl-ACP + acyl carrier protein + CO2  (cytosol)
   Genes: (g.2920.peg.3288 or g.2920.peg.3460) and g.2920.peg.3755

19. 14-methyl-3-oxo-hexa-decanoyl-ACPNADP+ oxidoreductase
   14-methyl-3-oxo-hexa-decanoyl-ACP + H+ + NADPH <=> 14-methyl-3-hydroxy-hexa-decanoyl-ACP + NADP+  (cytosol)
   Genes: g.2920.peg.3084

20. 14-methyl-3-hydroxy-hexa-decanoyl-ACP hydro-lyase
   14-methyl-3-hydroxy-hexa-decanoyl-ACP => 14-methyl-trans-hexa-dec-2-enoyl-ACP + H2O  (cytosol)
   Genes: unknown gene

21. 14-methyl-trans-hexa-dec-2-enoyl-ACPNAD+ oxidoreductase (A-specific)
   14-methyl-trans-hexa-dec-2-enoyl-ACP + H+ + NADH => 14-methyl-hexa-decanoyl-ACP + NAD+  (cytosol)
   Genes: unknown gene

22. 11-methyl-dodecanoyl-ACPmalonyl-[acyl-carrier-protein] C-acyltransferase (decarboxylating)
   11-methyl-dodecanoyl-ACP + H+ + Malonyl-[acyl-carrier protein] => 13-methyl-3-oxo-tetra-decanoyl-ACP + acyl carrier protein + CO2  (cytosol)
   Genes: (g.2920.peg.3460 or g.2920.peg.3288) and g.2920.peg.3755

23. 13-methyl-3-oxo-tetra-decanoyl-ACPNADP+ oxidoreductase
   13-methyl-3-oxo-tetra-decanoyl-ACP + H+ + NADPH <=> 13-methyl-3-hydroxy-tetra-decanoyl-ACP + NADP+  (cytosol)
   Genes: g.2920.peg.3084

24. 13-methyl-3-hydroxy-tetra-decanoyl-ACP hydro-lyase
   13-methyl-3-hydroxy-tetra-decanoyl-ACP => 13-methyl-trans-tetra-dec-2-enoyl-ACP + H2O  (cytosol)
   Genes: unknown gene

25. 13-methyl-trans-tetra-dec-2-enoyl-ACPNAD+ oxidoreductase (A-specific)
   13-methyl-trans-tetra-dec-2-enoyl-ACP + H+ + NADH => 13-methyl-tetra-decanoyl-ACP + NAD+  (cytosol)
   Genes: unknown gene

26. 13-methyl-tetra-decanoyl-ACPmalonyl-[acyl-carrier-protein] C-acyltransferase (decarboxylating)
   13-methyl-tetra-decanoyl-ACP + H+ + Malonyl-[acyl-carrier protein] => 15-methyl-3-oxo-hexa-decanoyl-ACP + acyl carrier protein + CO2  (cytosol)
   Genes: g.2920.peg.3755 and (g.2920.peg.3460 or g.2920.peg.3288)

27. 15-methyl-3-oxo-hexa-decanoyl-ACPNADP+ oxidoreductase
   15-methyl-3-oxo-hexa-decanoyl-ACP + H+ + NADPH <=> 15-methyl-3-hydroxy-hexa-decanoyl-ACP + NADP+  (cytosol)
   Genes: g.2920.peg.3084

28. 15-methyl-3-hydroxy-hexa-decanoyl-ACP hydro-lyase
   15-methyl-3-hydroxy-hexa-decanoyl-ACP => 15-methyl-trans-hexa-dec-2-enoyl-ACP + H2O  (cytosol)
   Genes: unknown gene

29. 15-methyl-trans-hexa-dec-2-enoyl-ACPNAD+ oxidoreductase (A-specific)
   15-methyl-trans-hexa-dec-2-enoyl-ACP + H+ + NADH => 15-methyl-hexa-decanoyl-ACP + NAD+  (cytosol)
   Genes: unknown gene

30. 3-oxoacyl-[acyl-carrier-protein] synthase (n-C12:0), EC 2.3.1.86
   Decanoyl-ACP (n-C10:0ACP) + H+ + Malonyl-[acyl-carrier protein] => 3-Oxododecanoyl-[acyl-carrier protein] + acyl carrier protein + CO2  (cytosol)
   Genes: ((g.2920.peg.3288 or g.2920.peg.3460) and g.2920.peg.3755) or g.2920.peg.3595

31. 3-oxoacyl-[acyl-carrier-protein] reductase (n-C12:0), EC 1.1.1.100, 2.3.1.-, 2.3.1.85
   3-Oxododecanoyl-[acyl-carrier protein] + H+ + NADPH <=> (R)-3-Hydroxydodecanoyl-[acyl-carrier protein] + NADP+  (cytosol)
   Genes: g.2920.peg.3084

32. 3-hydroxyacyl-[acyl-carrier-protein] dehydratase (n-C12:0), EC 2.3.1.-, 2.3.1.85, 2.3.1.86
   (R)-3-Hydroxydodecanoyl-[acyl-carrier protein] => H2O + trans-Dodec-2-enoyl-[acyl-carrier protein]  (cytosol)
   Genes: g.2920.peg.465 or g.2920.peg.465

33. 3-oxoacyl-[acyl-carrier-protein] synthase (n-C12:1), EC 2.3.1.41
   cis-dec-3-enoyl-[acyl-carrier protein] (n-C10:1) + H+ + Malonyl-[acyl-carrier protein] => 3-oxo-cis-dodec-5-enoyl-[acyl-carrier protein] + acyl carrier protein + CO2  (cytosol)

34. 12-methyl-tridecanoyl-ACPmalonyl-[acyl-carrier-protein] C-acyltransferase (decarboxylating)
   12-methyl-tridecanoyl-ACP + H+ + Malonyl-[acyl-carrier protein] => 14-methyl-3-oxo-pentadecanoyl-ACP + acyl carrier protein + CO2  (cytosol)
   Genes: g.2920.peg.3755 and (g.2920.peg.3460 or g.2920.peg.3288)

35. 14-methyl-3-oxo-pentadecanoyl-ACPNADP+ oxidoreductase
   14-methyl-3-oxo-pentadecanoyl-ACP + H+ + NADPH <=> 14-methyl-3-hydroxy-pentadecanoyl-ACP + NADP+  (cytosol)
   Genes: g.2920.peg.3084

36. 3-oxoacyl-[acyl-carrier-protein] synthase (n-C16:0), EC 2.3.1.86
   H+ + Malonyl-[acyl-carrier protein] + Myristoyl-ACP (n-C14:0ACP) => 3-Oxohexadecanoyl-[acyl-carrier protein] + acyl carrier protein + CO2  (cytosol)
   Genes: (g.2920.peg.3755 and (g.2920.peg.3288 or g.2920.peg.3460)) or g.2920.peg.3595

37. 3-oxoacyl-[acyl-carrier-protein] reductase (n-C16:0), EC 1.1.1.100, 2.3.1.-, 2.3.1.85
   3-Oxohexadecanoyl-[acyl-carrier protein] + H+ + NADPH <=> R-3-hydroxypalmitoyl-[acyl-carrier protein] + NADP+  (cytosol)
   Genes: g.2920.peg.3084

38. 3-hydroxyacyl-[acyl-carrier-protein] dehydratase (n-C16:0), EC 2.3.1.-, 2.3.1.85, 2.3.1.86
   R-3-hydroxypalmitoyl-[acyl-carrier protein] => H2O + trans-Hexadec-2-enoyl-[acyl-carrier protein]  (cytosol)
   Genes: g.2920.peg.465

39. 3-oxoacyl-[acyl-carrier-protein] synthase (n-C16:1), EC 2.3.1.41
   H+ + Malonyl-[acyl-carrier protein] + cis-tetradec-7-enoyl-[acyl-carrier protein] (n-C14:1) => 3-oxo-cis-palm-9-eoyl-[acyl-carrier protein] + acyl carrier protein + CO2  (cytosol)

40. 3-oxoacyl-[acyl-carrier-protein] synthase (n-C18:0), EC 2.3.1.41
   H+ + Malonyl-[acyl-carrier protein] + Palmitoyl-ACP (n-C16:0ACP) => 3-Oxooctadecanoyl-[acyl-carrier protein] + acyl carrier protein + CO2  (cytosol)
   Genes: g.2920.peg.3755 and (g.2920.peg.3460 or g.2920.peg.3288)

41. 3-oxoacyl-[acyl-carrier-protein] reductase (n-C18:0), EC 1.1.1.100
   3-Oxooctadecanoyl-[acyl-carrier protein] + H+ + NADPH <=> (R)-3-Hydroxyoctadecanoyl-[acyl-carrier protein] + NADP+  (cytosol)
   Genes: g.2920.peg.3084

42. 3-hydroxyacyl-[acyl-carrier-protein] dehydratase (n-C18:0), EC 2.3.1.-, 4.2.1.-, 4.2.1.61
   (R)-3-Hydroxyoctadecanoyl-[acyl-carrier protein] => H2O + trans-octadec-2-enoyl-[acyl-carrier protein]  (cytosol)

43. 3-oxoacyl-[acyl-carrier-protein] synthase (n-C18:1), EC 2.3.1.179
   H+ + cis-hexadec-9-enoyl-[acyl-carrier protein] (n-C16:1) + Malonyl-[acyl-carrier protein] => 3-oxo-cis-vacc-11-enoyl-[acyl-carrier protein] + acyl carrier protein + CO2  (cytosol)

44. 2-methylpropionyl-ACPmalonyl-[acyl-carrier-protein] C-acyltransferase (decarboxylating)
   2-methylpropionyl-ACP,isobutyryl-ACP + H+ + Malonyl-[acyl-carrier protein] => 4-methyl-3-oxo-pentanoyl-ACP + acyl carrier protein + CO2  (cytosol)
   Genes: g.2920.peg.3755 and (g.2920.peg.3460 or g.2920.peg.3288)

45. 4-methyl-3-oxo-pentanoyl-ACPNADP+ oxidoreductase
   4-methyl-3-oxo-pentanoyl-ACP + H+ + NADPH <=> 4-methyl-3-hydroxy-pentanoyl-ACP + NADP+  (cytosol)
   Genes: g.2920.peg.3084

46. 3-methylbutanoyl-ACPmalonyl-[acyl-carrier-protein] C-acyltransferase (decarboxylating)
   3-methylbutanoyl-ACP,isovaleryl-ACP + H+ + Malonyl-[acyl-carrier protein] => 5-methyl-3-oxo-hexanoyl-ACP + acyl carrier protein + CO2  (cytosol)
   Genes: (g.2920.peg.3288 or g.2920.peg.3460) and g.2920.peg.3755

47. 5-methyl-3-oxo-hexanoyl-ACPNADP+ oxidoreductase
   5-methyl-3-oxo-hexanoyl-ACP + H+ + NADPH <=> 5-methyl-3-hydroxy-hexanoyl-ACP + NADP+  (cytosol)
   Genes: g.2920.peg.3084

48. 5-methyl-3-hydroxy-hexanoyl-ACP hydro-lyase
   5-methyl-3-hydroxy-hexanoyl-ACP => 5-methyl-trans-hex-2-enoyl-ACP + H2O  (cytosol)
   Genes: unknown gene

49. 5-methyl-trans-hex-2-enoyl-ACPNAD+ oxidoreductase (A-specific)
   5-methyl-trans-hex-2-enoyl-ACP + H+ + NADH => 5-methyl-hexanoyl-ACP + NAD+  (cytosol)
   Genes: unknown gene

50. 5-methyl-hexanoyl-ACPmalonyl-[acyl-carrier-protein] C-acyltransferase (decarboxylating)
   5-methyl-hexanoyl-ACP + H+ + Malonyl-[acyl-carrier protein] => 7-methyl-3-oxo-octanoyl-ACP + acyl carrier protein + CO2  (cytosol)
   Genes: (g.2920.peg.3288 or g.2920.peg.3460) and g.2920.peg.3755

51. 7-methyl-3-oxo-octanoyl-ACPNADP+ oxidoreductase
   7-methyl-3-oxo-octanoyl-ACP + H+ + NADPH <=> 7-methyl-3-hydroxy-octanoyl-ACP + NADP+  (cytosol)
   Genes: g.2920.peg.3084

52. 7-methyl-3-hydroxy-octanoyl-ACP hydro-lyase
   7-methyl-3-hydroxy-octanoyl-ACP => 7-methyl-trans-oct-2-enoyl-ACP + H2O  (cytosol)
   Genes: unknown gene

53. 7-methyl-trans-oct-2-enoyl-ACPNAD+ oxidoreductase (A-specific)
   7-methyl-trans-oct-2-enoyl-ACP + H+ + NADH => 7-methyl-octanoyl-ACP + NAD+  (cytosol)
   Genes: unknown gene

54. 7-methyl-octanoyl-ACPmalonyl-[acyl-carrier-protein] C-acyltransferase (decarboxylating)
   7-methyl-octanoyl-ACP + H+ + Malonyl-[acyl-carrier protein] => 9-methyl-3-oxo-decanoyl-ACP + acyl carrier protein + CO2  (cytosol)
   Genes: g.2920.peg.3755 and (g.2920.peg.3288 or g.2920.peg.3460)

55. 9-methyl-3-oxo-decanoyl-ACPNADP+ oxidoreductase
   9-methyl-3-oxo-decanoyl-ACP + H+ + NADPH <=> 9-methyl-3-hydroxy-decanoyl-ACP + NADP+  (cytosol)
   Genes: g.2920.peg.3084

56. 9-methyl-3-hydroxy-decanoyl-ACP hydro-lyase
   9-methyl-3-hydroxy-decanoyl-ACP => 9-methyl-trans-dec-2-enoyl-ACP + H2O  (cytosol)
   Genes: unknown gene

57. 9-methyl-trans-dec-2-enoyl-ACPNAD+ oxidoreductase (A-specific)
   9-methyl-trans-dec-2-enoyl-ACP + H+ + NADH => 9-methyl-decanoyl-ACP + NAD+  (cytosol)
   Genes: unknown gene

58. 9-methyl-decanoyl-ACPmalonyl-[acyl-carrier-protein] C-acyltransferase (decarboxylating)
   9-methyl-decanoyl-ACP + H+ + Malonyl-[acyl-carrier protein] => 11-methyl-3-oxo-dodecanoyl-ACP + acyl carrier protein + CO2  (cytosol)
   Genes: (g.2920.peg.3460 or g.2920.peg.3288) and g.2920.peg.3755

59. 11-methyl-3-oxo-dodecanoyl-ACPNADP+ oxidoreductase
   11-methyl-3-oxo-dodecanoyl-ACP + H+ + NADPH <=> 11-methyl-3-hydroxy-dodecanoyl-ACP + NADP+  (cytosol)
   Genes: g.2920.peg.3084

60. 11-methyl-3-hydroxy-dodecanoyl-ACP hydro-lyase
   11-methyl-3-hydroxy-dodecanoyl-ACP => 11-methyl-trans-dodec-2-enoyl-ACP + H2O  (cytosol)
   Genes: unknown gene

61. 11-methyl-trans-dodec-2-enoyl-ACPNAD+ oxidoreductase (A-specific)
   11-methyl-trans-dodec-2-enoyl-ACP + H+ + NADH => 11-methyl-dodecanoyl-ACP + NAD+  (cytosol)
   Genes: unknown gene

62. 4-methyl-3-oxo-hexanoyl-ACPmalonyl-[acyl-carrier-protein] C-acyltransferase (decarboxylating)
   2-methylbutanoyl-ACP,2-methylbutyryl-ACP + H+ + Malonyl-[acyl-carrier protein] => 4-methyl-3-oxo-hexanoyl-ACP + acyl carrier protein + CO2  (cytosol)
   Genes: g.2920.peg.3755 and (g.2920.peg.3460 or g.2920.peg.3288)

63. 4-methyl-3-oxo-hexanoyl-ACPNADP+ oxidoreductase
   4-methyl-3-oxo-hexanoyl-ACP + H+ + NADPH <=> 4-methyl-3-hydroxy-hexanoyl-ACP + NADP+  (cytosol)
   Genes: g.2920.peg.3084

64. 4-methyl-3-hydroxy-hexanoyl-ACP hydro-lyase
   4-methyl-3-hydroxy-hexanoyl-ACP => 4-methyl-trans-hex-2-enoyl-ACP + H2O  (cytosol)
   Genes: unknown gene

65. 4-methyl-trans-hex-2-enoyl-ACPNAD+ oxidoreductase (A-specific)
   4-methyl-trans-hex-2-enoyl-ACP + H+ + NADH => 4-methyl-hexanoyl-ACP + NAD+  (cytosol)
   Genes: unknown gene

66. 4-methyl-hexanoyl-ACPmalonyl-[acyl-carrier-protein] C-acyltransferase (decarboxylating)
   4-methyl-hexanoyl-ACP + H+ + Malonyl-[acyl-carrier protein] => 6-methyl-3-oxo-octanoyl-ACP + acyl carrier protein + CO2  (cytosol)
   Genes: (g.2920.peg.3288 or g.2920.peg.3460) and g.2920.peg.3755

67. 6-methyl-3-oxo-octanoyl-ACPNADP+ oxidoreductase
   6-methyl-3-oxo-octanoyl-ACP + H+ + NADPH <=> 6-methyl-3-hydroxy-octanoyl-ACP + NADP+  (cytosol)
   Genes: g.2920.peg.3084

68. 6-methyl-3-hydroxy-octanoyl-ACP hydro-lyase
   6-methyl-3-hydroxy-octanoyl-ACP => 6-methyl-trans-oct-2-enoyl-ACP + H2O  (cytosol)
   Genes: unknown gene

69. 6-methyl-trans-oct-2-enoyl-ACPNAD+ oxidoreductase (A-specific)
   6-methyl-trans-oct-2-enoyl-ACP + H+ + NADH => 6-methyl-octanoyl-ACP + NAD+  (cytosol)
   Genes: unknown gene

70. 6-methyl-octanoyl-ACPmalonyl-[acyl-carrier-protein] C-acyltransferase (decarboxylating)
   6-methyl-octanoyl-ACP + H+ + Malonyl-[acyl-carrier protein] => 8-methyl-3-oxo-decanoyl-ACP + acyl carrier protein + CO2  (cytosol)
   Genes: (g.2920.peg.3288 or g.2920.peg.3460) and g.2920.peg.3755

71. 8-methyl-3-oxo-decanoyl-ACPNADP+ oxidoreductase
   8-methyl-3-oxo-decanoyl-ACP + H+ + NADPH <=> 8-methyl-3-hydroxy-decanoyl-ACP + NADP+  (cytosol)
   Genes: g.2920.peg.3084

72. 8-methyl-3-hydroxy-decanoyl-ACP hydro-lyase
   8-methyl-3-hydroxy-decanoyl-ACP => 8-methyl-trans-dec-2-enoyl-ACP + H2O  (cytosol)
   Genes: unknown gene

73. 8-methyl-trans-dec-2-enoyl-ACPNAD+ oxidoreductase (A-specific)
   8-methyl-trans-dec-2-enoyl-ACP + H+ + NADH => 8-methyl-decanoyl-ACP + NAD+  (cytosol)
   Genes: unknown gene

74. 8-methyl-decanoyl-ACPmalonyl-[acyl-carrier-protein] C-acyltransferase (decarboxylating)
   8-methyl-decanoyl-ACP + H+ + Malonyl-[acyl-carrier protein] => 10-methyl-3-oxo-dodecanoyl-ACP + acyl carrier protein + CO2  (cytosol)
   Genes: (g.2920.peg.3460 or g.2920.peg.3288) and g.2920.peg.3755

75. 10-methyl-3-oxo-dodecanoyl-ACPNADP+ oxidoreductase
   10-methyl-3-oxo-dodecanoyl-ACP + H+ + NADPH <=> 10-methyl-3-hydroxy-dodecanoyl-ACP + NADP+  (cytosol)
   Genes: g.2920.peg.3084

76. 10-methyl-3-hydroxy-dodecanoyl-ACP hydro-lyase
   10-methyl-3-hydroxy-dodecanoyl-ACP => 10-methyl-trans-dodec-2-enoyl-ACP + H2O  (cytosol)
   Genes: unknown gene

77. 10-methyl-trans-dodec-2-enoyl-ACPNAD+ oxidoreductase (A-specific)
   10-methyl-trans-dodec-2-enoyl-ACP + H+ + NADH => 10-methyl-dodecanoyl-ACP + NAD+  (cytosol)
   Genes: unknown gene

78. 4-methyl-pentanoyl-ACPmalonyl-[acyl-carrier-protein] C-acyltransferase (decarboxylating)
   4-methyl-pentanoyl-ACP + H+ + Malonyl-[acyl-carrier protein] => 6-methyl-3-oxo-heptanoyl-ACP + acyl carrier protein + CO2  (cytosol)
   Genes: (g.2920.peg.3460 or g.2920.peg.3288) and g.2920.peg.3755

79. 6-methyl-3-oxo-heptanoyl-ACPNADP+ oxidoreductase
   6-methyl-3-oxo-heptanoyl-ACP + H+ + NADPH <=> 6-methyl-3-hydroxy-heptanoyl-ACP + NADP+  (cytosol)
   Genes: g.2920.peg.3084

80. 3-oxoacyl-[acyl-carrier-protein] synthase (n-C6:0), EC 2.3.1.86
   Butyryl-ACP (n-C4:0ACP) + H+ + Malonyl-[acyl-carrier protein] => 3-Oxohexanoyl-[acyl-carrier protein] + acyl carrier protein + CO2  (cytosol)
   Genes: ((g.2920.peg.3288 or g.2920.peg.3460) and g.2920.peg.3755) or g.2920.peg.3595

81. 3-oxoacyl-[acyl-carrier-protein] reductase (n-C6:0), EC 1.1.1.100, 2.3.1.-, 2.3.1.85
   3-Oxohexanoyl-[acyl-carrier protein] + H+ + NADPH <=> (R)-3-Hydroxyhexanoyl-[acyl-carrier protein] + NADP+  (cytosol)
   Genes: g.2920.peg.3084

82. 3-hydroxyacyl-[acyl-carrier-protein] dehydratase (n-C6:0), EC 2.3.1.-, 2.3.1.85, 2.3.1.86
   (R)-3-Hydroxyhexanoyl-[acyl-carrier protein] => H2O + trans-Hex-2-enoyl-[acyl-carrier protein]  (cytosol)
   Genes: g.2920.peg.465

83. 6-methyl-heptanoyl-ACPmalonyl-[acyl-carrier-protein] C-acyltransferase (decarboxylating)
   6-methyl-heptanoyl-ACP + H+ + Malonyl-[acyl-carrier protein] => 8-methyl-3-oxo-nonanoyl-ACP + acyl carrier protein + CO2  (cytosol)
   Genes: g.2920.peg.3755 and (g.2920.peg.3460 or g.2920.peg.3288)

84. 8-methyl-3-oxo-nonanoyl-ACPNADP+ oxidoreductase
   8-methyl-3-oxo-nonanoyl-ACP + H+ + NADPH <=> 8-methyl-3-hydroxy-nonanoyl-ACP + NADP+  (cytosol)
   Genes: g.2920.peg.3084

85. 3-oxoacyl-[acyl-carrier-protein] synthase (n-C8:0), EC 2.3.1.86
   H+ + Hexanoyl-ACP (n-C6:0ACP) + Malonyl-[acyl-carrier protein] => 3-Oxooctanoyl-[acyl-carrier protein] + acyl carrier protein + CO2  (cytosol)
   Genes: (g.2920.peg.3755 and (g.2920.peg.3288 or g.2920.peg.3460)) or g.2920.peg.3595

86. 3-oxoacyl-[acyl-carrier-protein] reductase (n-C8:0), EC 1.1.1.100, 2.3.1.-, 2.3.1.85
   3-Oxooctanoyl-[acyl-carrier protein] + H+ + NADPH <=> (R)-3-Hydroxyoctanoyl-[acyl-carrier protein] + NADP+  (cytosol)
   Genes: g.2920.peg.3084

87. 3-hydroxyacyl-[acyl-carrier-protein] dehydratase (n-C8:0), EC 2.3.1.-, 2.3.1.85, 2.3.1.86
   (R)-3-Hydroxyoctanoyl-[acyl-carrier protein] => H2O + trans-Oct-2-enoyl-[acyl-carrier protein]  (cytosol)
   Genes: g.2920.peg.465

88. 8-methyl-nonanoyl-ACPmalonyl-[acyl-carrier-protein] C-acyltransferase (decarboxylating)
   8-methyl-nonanoyl-ACP + H+ + Malonyl-[acyl-carrier protein] => 10-methyl-3-oxo-undecanoyl-ACP + acyl carrier protein + CO2  (cytosol)
   Genes: (g.2920.peg.3460 or g.2920.peg.3288) and g.2920.peg.3755

89. 10-methyl-3-oxo-undecanoyl-ACPNADP+ oxidoreductase
   10-methyl-3-oxo-undecanoyl-ACP + H+ + NADPH <=> 10-methyl-3-hydroxy-undecanoyl-ACP + NADP+  (cytosol)
   Genes: g.2920.peg.3084

90. beta-ketoacyl-ACP synthase, EC 2.3.1.-, 2.3.1.179, 2.3.1.180
   Acetyl-ACP + H+ + Malonyl-[acyl-carrier protein] => acyl carrier protein + Acetoacetyl-ACP + CO2  (cytosol)
   Genes: ((g.2920.peg.3288 or g.2920.peg.3460) and g.2920.peg.3755) or g.2920.peg.3595

91. 3-oxoacyl-[acyl-carrier-protein] reductase (n-C4:0), EC 1.1.1.100
   Acetoacetyl-ACP + H+ + NADPH <=> (3R)-3-Hydroxyacyl-[acyl-carrier protein] + NADP+  (cytosol)
   Genes: g.2920.peg.3084

92. 3-hydroxyacyl-[acyl-carrier-protein] dehydratase (n-C4:0), EC 4.2.1.58
   (3R)-3-Hydroxyacyl-[acyl-carrier protein] => But-2-enoyl-[acyl-carrier protein] + H2O  (cytosol)
   Genes: g.2920.peg.465

93. 3-hydroxy-palmetoyl-ACP synthesis
   2 H+ + Malonyl-[acyl-carrier protein] + Myristoyl-ACP (n-C14:0ACP) + NADPH => R-3-hydroxypalmitoyl-[acyl-carrier protein] + acyl carrier protein + CO2 + NADP+  (cytosol)

94. 3-hydroxyacyl-[acyl-carrier-protein] dehydratase (n-C14:1), EC 4.2.1.61
   (R)-3-hydroxy-cis-myristol-7-eoyl-[acyl-carrier protein] => H2O + trans-3-cis-7-myristoleoyl-[acyl-carrier protein]  (cytosol)

95. 3-hydroxyacyl-[acyl-carrier-protein] dehydratase (n-C16:1), EC 4.2.1.61
   (R)-3-hydroxy-cis-palm-9-eoyl-[acyl-carrier protein] => H2O + trans-3-cis-9-palmitoleoyl-[acyl-carrier protein]  (cytosol)

96. enoyl-[acyl-carrier-protein] reductase (NADH) (n-C16:1), EC 1.3.1.9
   H+ + NADH + trans-3-cis-9-palmitoleoyl-[acyl-carrier protein] => cis-hexadec-9-enoyl-[acyl-carrier protein] (n-C16:1) + NAD+  (cytosol)

97. 3-hydroxyacyl-[acyl-carrier-protein] dehydratase (n-C18:1), EC 4.2.1.61
   (R)-3-hydroxy-cis-vacc-11-enoyl-[acyl-carrier protein] => H2O + trans-3-cis-11-vacceoyl-[acyl-carrier protein]  (cytosol)

98. enoyl-[acyl-carrier-protein] reductase (NADH) (n-C18:1), EC 1.3.1.9
   H+ + NADH + trans-3-cis-11-vacceoyl-[acyl-carrier protein] => NAD+ + cis-octadec-11-enoyl-[acyl-carrier protein] (n-C18:1)  (cytosol)

99. 3-hydroxyacyl-CoA dehydratase (3-hydroxyisobutyryl-CoA), EC 4.2.1.17
   2-Methylprop-2-enoyl-CoA + H2O => (S)-3-Hydroxyisobutyryl-CoA  (cytosol)
   Genes: g.2920.peg.1283 or g.2920.peg.472

100. 2-Methylprop-2-enoyl-CoA (2-Methylbut-2-enoyl-CoA)
   2-methylcrotonoyl-CoA(4-) + H2O <=> (2S,3S)-3-hydroxy-2-methylbutanoyl-CoA(4-)  (cytosol)
   Genes: g.2920.peg.472 or g.2920.peg.1283

101. 3-hydroxyacyl-CoA dehydrogenase (2-Methylacetoacetyl-CoA), EC 1.1.1.178, 1.1.1.35
   (2S,3S)-3-hydroxy-2-methylbutanoyl-CoA(4-) + NAD+ <=> 2-methylacetoacetyl-CoA(4-) + H+ + NADH  (cytosol)
   Genes: (unknown gene and (g.2920.peg.472 or g.2920.peg.1283)) or (g.2920.peg.1283 or g.2920.peg.472)

102. fatty-acid--CoA ligase (tetradecanoate)
   ATP + CoA + tetradecanoate (n-C14:0) <=> AMP + Diphosphate + Tetradecanoyl-CoA (n-C14:0CoA)  (cytosol)
   Genes: g.2920.peg.3751 or g.2920.peg.2779 or g.2920.peg.1388 or g.2920.peg.3887

103. fatty-acid--CoA ligase (hexadecanoate), EC 6.2.1.3
   ATP + CoA + Hexadecanoate (n-C16:0) <=> AMP + Palmitoyl-CoA (n-C16:0CoA) + Diphosphate  (cytosol)
   Genes: g.2920.peg.3887 or g.2920.peg.1388 or g.2920.peg.2779 or g.2920.peg.3751

104. Fatty-Acid- Coenzyme A Ligase (Hexadecenoate)
   ATP + CoA + Hexadecenoate (n-C16:1) <=> AMP + Hexadecenoyl-CoA (n-C16:1CoA) + Diphosphate  (cytosol)
   Genes: g.2920.peg.3751 or g.2920.peg.2779 or g.2920.peg.1388 or g.2920.peg.3887

105. fatty-acid--CoA ligase (octadecanoate), EC 6.2.1.3
   ATP + CoA + octadecanoate (n-C18:0) <=> AMP + Diphosphate + Stearoyl-CoA (n-C18:0CoA)  (cytosol)
   Genes: g.2920.peg.3751 or g.2920.peg.2779 or g.2920.peg.1388 or g.2920.peg.3887

106. fatty-acid--CoA ligase (octadecenoate)
   ATP + CoA + octadecenoate (n-C18:1) <=> AMP + Octadecenoyl-CoA (n-C18:1CoA) + Diphosphate  (cytosol)
   Genes: g.2920.peg.3751 or g.2920.peg.2779 or g.2920.peg.1388 or g.2920.peg.3887

107. fatty-acid--CoA ligase (ANTEISO15)
   ATP + CoA + Fatty acid (Anteiso-C15:0) <=> fa4coa,Anteiso-C15:0 CoA Anteisopentadecanoyl-CoA + AMP + Diphosphate  (cytosol)
   Genes: g.2920.peg.3887 or g.2920.peg.1388 or g.2920.peg.2779 or g.2920.peg.3751

108. fatty-acid--CoA ligase (ANTEISO17)
   ATP + CoA + Fatty acid (Anteiso-C17:0) <=> fa12coa,Anteiso-C17:0 CoA Anteisoheptadecanoyl-CoA + AMP + Diphosphate  (cytosol)
   Genes: g.2920.peg.1388 or g.2920.peg.3887 or g.2920.peg.3751 or g.2920.peg.2779

109. fatty-acid--CoA ligase (ISO14)
   ATP + CoA + Fatty acid (Iso-C14:0) <=> AMP + fa1coa,Iso-C14:0 CoA Isotetradecanoyl-CoA + Diphosphate  (cytosol)
   Genes: g.2920.peg.3887 or g.2920.peg.1388 or g.2920.peg.2779 or g.2920.peg.3751

110. fatty-acid--CoA ligase (ISO15)
   ATP + CoA + Fatty acid (Iso-C15:0) <=> AMP + fa3coa,Iso-C15:0 CoA Isopentadecanoyl-CoA + Diphosphate  (cytosol)
   Genes: g.2920.peg.3887 or g.2920.peg.1388 or g.2920.peg.2779 or g.2920.peg.3751

111. fatty-acid--CoA ligase (ISO16)
   ATP + CoA + Fatty acid (iso-C16:0) <=> AMP + fa6coa,Iso-C16:0 CoA Isohexadecanoyl-CoA + Diphosphate  (cytosol)
   Genes: g.2920.peg.3887 or g.2920.peg.1388 or g.2920.peg.2779 or g.2920.peg.3751

112. fatty-acid--CoA ligase (ISO17)
   ATP + CoA + Fatty acid (Iso-C17:0) <=> AMP + fa11coa, Iso-C17:0 CoA Isoheptadecanoyl-CoA + Diphosphate  (cytosol)
   Genes: g.2920.peg.3887 or g.2920.peg.1388 or g.2920.peg.2779 or g.2920.peg.3751

113. 3-hydroxyacyl-CoA dehydrogenase (acetoacetyl-CoA), EC 1.1.1.35
   Acetoacetyl-CoA + H+ + NADH <=> (S)-3-hydroxybutanoyl-CoA(4-) + NAD+  (cytosol)
   Genes: (unknown gene and (g.2920.peg.472 or g.2920.peg.1283)) or (g.2920.peg.472 or g.2920.peg.1283)

114. 3-hydroxyacyl-CoA dehydratase (3-hydroxybutanoyl-CoA), EC 4.2.1.150, 4.2.1.17, 4.2.1.55
   (S)-3-hydroxybutanoyl-CoA(4-) <=> crotonoyl-CoA(4-) + H2O  (cytosol)
   Genes: g.2920.peg.472 or g.2920.peg.1283

115. 3-hydroxyacyl-CoA dehydrogenase (3-oxohexanoyl-CoA), EC 1.1.1.211, 1.1.1.35
   3-Oxohexanoyl-CoA + H+ + NADH <=> (S)-3-Hydroxyhexanoyl-CoA + NAD+  (cytosol)
   Genes: ((g.2920.peg.1283 or g.2920.peg.472) and unknown gene) or (g.2920.peg.472 or g.2920.peg.1283)

116. 3-hydroxyacyl-CoA dehydrogenase (3-oxooctanoyl-CoA), EC 1.1.1.211, 1.1.1.35
   3-Oxooctanoyl-CoA + H+ + NADH <=> (S)-3-Hydroxyoctanoyl-CoA + NAD+  (cytosol)
   Genes: (unknown gene and (g.2920.peg.472 or g.2920.peg.1283)) or (g.2920.peg.1283 or g.2920.peg.472)

117. 3-hydroxyacyl-CoA dehydratase (3-hydroxyoctanoyl-CoA), EC 4.2.1.17, 4.2.1.74
   (S)-3-Hydroxyoctanoyl-CoA <=> H2O + trans-Oct-2-enoyl-CoA  (cytosol)
   Genes: g.2920.peg.1283 or g.2920.peg.472

118. 3-hydroxyacyl-CoA dehydrogenase (3-oxodecanoyl-CoA), EC 1.1.1.211, 1.1.1.35
   3-Oxodecanoyl-CoA + H+ + NADH <=> (S)-3-Hydroxydecanoyl-CoA + NAD+  (cytosol)
   Genes: (unknown gene and (g.2920.peg.472 or g.2920.peg.1283)) or (g.2920.peg.1283 or g.2920.peg.472)

119. 3-hydroxyacyl-CoA dehydratase (3-hydroxydecanoyl-CoA), EC 4.2.1.17, 4.2.1.74
   (S)-3-Hydroxydecanoyl-CoA <=> trans-Dec-2-enoyl-CoA + H2O  (cytosol)
   Genes: g.2920.peg.1283 or g.2920.peg.472

120. 3-hydroxyacyl-CoA dehydrogenase (3-oxododecanoyl-CoA), EC 1.1.1.211, 1.1.1.35
   3-Oxododecanoyl-CoA + H+ + NADH <=> (S)-3-Hydroxydodecanoyl-CoA + NAD+  (cytosol)
   Genes: ((g.2920.peg.472 or g.2920.peg.1283) and unknown gene) or (g.2920.peg.1283 or g.2920.peg.472)

121. 3-hydroxyacyl-CoA dehydratase (3-hydroxydodecanoyl-CoA), EC 4.2.1.17, 4.2.1.74
   (S)-3-Hydroxydodecanoyl-CoA <=> trans-Dodec-2-enoyl-CoA + H2O  (cytosol)
   Genes: g.2920.peg.1283 or g.2920.peg.472

122. 3-hydroxyacyl-CoA dehydrogenase (3-oxotetradecanoyl-CoA), EC 1.1.1.211, 1.1.1.35
   3-Oxotetradecanoyl-CoA + H+ + NADH <=> (S)-3-Hydroxytetradecanoyl-CoA + NAD+  (cytosol)
   Genes: (unknown gene and (g.2920.peg.472 or g.2920.peg.1283)) or (g.2920.peg.1283 or g.2920.peg.472)

123. 3-hydroxyacyl-CoA dehydratase (3-hydroxytetradecanoyl-CoA), EC 4.2.1.17, 4.2.1.74
   (S)-3-Hydroxytetradecanoyl-CoA <=> H2O + trans-Tetradec-2-enoyl-CoA  (cytosol)
   Genes: g.2920.peg.1283 or g.2920.peg.472

124. 3-hydroxyacyl-CoA dehydrogenase (3-oxohexadecanoyl-CoA), EC 1.1.1.211, 1.1.1.35
   3-oxopalmitoyl-CoA(4-) + H+ + NADH <=> (S)-3-Hydroxyhexadecanoyl-CoA + NAD+  (cytosol)
   Genes: (unknown gene and (g.2920.peg.472 or g.2920.peg.1283)) or (g.2920.peg.472 or g.2920.peg.1283)

125. 3-hydroxyacyl-CoA dehydratase (3-hydroxyhexadecanoyl-CoA), EC 4.2.1.17, 4.2.1.74
   (S)-3-Hydroxyhexadecanoyl-CoA <=> H2O + trans-Hexadec-2-enoyl-CoA  (cytosol)
   Genes: g.2920.peg.1283 or g.2920.peg.472

126. 3-hydroxyadipyl-CoA dehydrogenase (NADH), EC 1.1.1.157, 1.1.1.35
   (3S)-3-Hydroxyadipyl-CoA + NAD+ => H+ + NADH + 3-Oxoadipyl-CoA  (cytosol)
   Genes: ((g.2920.peg.1283 or g.2920.peg.472) and unknown gene) or (g.2920.peg.1283 or g.2920.peg.472)

Subsystem: Fatty acid synthesis